N-Glycan biosynthesis in Yarrowia lipolytica
Subsystem of Genome-scale model of Yarrowia lipolytica W29 (yhong075-sketch/iyali26_gem), a genome-scale metabolic model of Yarrowia lipolytica. It holds 11 reactions and 20 genes.

- beta-D-mannosyldiacetylchitobiosyldiphosphodolichol + GDP-alpha-D-mannose → alpha-D-mannosyl-beta-D-mannosyldiacetylchitobiosyldiphosphodolichol + GDP + H+_p+1 in the Golgi apparatus. alpha 1,2-mannosyltransferase (EC 2.4.1.132, 2.4.1.131, 2.4.1.257), encoded by COBRAProtein159 [YALI1E37764g] or COBRAProtein157 [YALI1D11015g] or COBRAProtein155 [YALI1A06229g] or YALI1_B02637g [YALI1B02637g] or YALI1_E02413g [YALI1E02413g] or YALI1_F33246g [YALI1F33246g].
- GDP-alpha-D-mannose + N,N'-diacetylchitobiosyldiphosphodolichol → GDP + beta-D-mannosyldiacetylchitobiosyldiphosphodolichol in the cytoplasm. beta-1,4 mannosyltransferase (EC 2.4.1.142), encoded by COBRAProtein209 [YALI1E40471g].
- CTP + dolichol → H+_p+1 + CDP + dolichyl phosphate in the cytoplasm. dolichol kinase (EC 2.7.1.108), encoded by YALI1_E22718g [YALI1E22718g].
- GDP-alpha-D-mannose [cytoplasm] + dolichyl phosphate [cytoplasm] → GDP [cytoplasm] + dolichyl D-mannosyl phosphate [endoplasmic reticulum]. dolichyl-phosphate D-mannosyltransferase (EC 2.4.1.83, 2.4.1.-, 2.4.1.32), encoded by YALI1_D08050g [YALI1D08050g] and YALI1_B07538g [YALI1B07538g] and COBRAProtein288 [YALI1A19526g].
- dolichyl D-mannosyl phosphate → H+_p+1 + dolichyl phosphate + mannan in the endoplasmic reticulum. dolichyl-phosphate-mannose--protein mannosyltransferase (EC 2.4.1.109), encoded by YALI1_C32184g [YALI1C32184g] or COBRAProtein292 [YALI1E07121g] or YALI1_E18121g [YALI1E18121g] or YALI1_D13201g [YALI1D13201g].
- dolichyl phosphate + GDP-mannose → dolichyl D-mannosyl phosphate + GDP in the endoplasmic reticulum. GDPmannose:dolichyl-phosphate O-beta-D-mannosyltransferase (EC 2.4.1.83), encoded by YALI1_D08050g [YALI1D08050g] and YALI1_B07538g [YALI1B07538g] and COBRAProtein288 [YALI1A19526g].
- dolichyl phosphate + UDP-N-acetyl-D-glucosamine ⇌ UMP + N-acetyl-D-glucosaminyldiphosphodolichol in the endoplasmic reticulum. UDP-N-Acetyl-D-glucosamine:dolichyl-phosphate N-Acetyl-D-glucosamine phosphotransferase (EC 2.7.8.15), encoded by YALI1_B21618g [YALI1B21618g].
- UDP-N-acetyl-D-glucosamine + N-acetyl-D-glucosaminyldiphosphodolichol → UDP + N,N-diacetylrhitobiosyldiphosphodolichol in the endoplasmic reticulum. UDP-N-Acetyl-D-glucosamine:N-acetyl-D-glucosaminyl diphosphodolichol N-acetyl-D-glucosaminyltransferase (EC 2.4.1.141), encoded by COBRAProtein1015 [YALI1B15180g] or YALI1_E39395g [YALI1E39395g].
- dolichyl phosphate + UDP-glucose ⇌ UDP + Dolichyl beta-D-glucosyl phosphate in the endoplasmic reticulum. UDPglucose:dolichyl-phosphate beta-D-glucosyltransferase (EC 2.4.1.117), encoded by YALI1_D07696g [YALI1D07696g].
- H2O + Dolichyl diphosphate → 3 H+_p+1 + phosphate + dolichyl phosphate in the cytoplasm. Dolichyl-diphosphate phosphohydrolase (EC 3.6.1.43), encoded by YALI1_D26639g [YALI1D26639g].
- H2O + Dolichyl diphosphate → 3 H+_p+1 + dolichyl phosphate + phosphate in the endoplasmic reticulum. Dolichyl-diphosphate phosphohydrolase (EC 3.6.1.43), encoded by YALI1_D26639g [YALI1D26639g].

Genes: COBRAProtein159, COBRAProtein157, COBRAProtein155, YALI1_B02637g, YALI1_E02413g, YALI1_F33246g, COBRAProtein209, YALI1_E22718g, YALI1_D08050g, YALI1_B07538g, COBRAProtein288, YALI1_C32184g, COBRAProtein292, YALI1_E18121g, YALI1_D13201g, COBRAProtein1015, YALI1_E39395g, YALI1_B21618g, YALI1_D07696g, YALI1_D26639g